A KEGG organism pathway
Organism: Neisseria meningitidis MC58 (serogroup B) (Prokaryotes > Bacteria > Betaproteobacteria > Neisseria)
The steps and any description are KEGG's general ones. This genome's genes are matched to them by orthology.

## Genes
  mfd (NMB1281): transcription-repair coupling factor [K03723; EC 5.6.2.4]
  uvrA (NMB0962): excinuclease ABC, subunit A [K03701]
  uvrB (NMB1331): excinuclease ABC, subunit B [K03702]
  uvrC (NMB1326): excinuclease ABC, subunit C [K03703]
  uvrD (NMB0232): DNA helicase II [K03657; EC 5.6.2.4]
  polA (NMB1982): DNA polymerase I [K02335; EC 2.7.7.7]
  ligA-1 (NMB0666): DNA ligase [K01972; EC 6.5.1.2]

This pathway is Nucleotide excision repair - Neisseria meningitidis MC58 (serogroup B).
KEGG pathway nme03420
Class: Genetic Information Processing > Replication and repair
